Nucleotide Salvage Pathway in an organism or community that the file does not name
Subsystem of SRR9222184.asm1 (Gibbons-Lab/2021_microbiome_course_data), a genome-scale metabolic model of an organism or community that the file does not name. It holds 118 reactions and 60 genes.
The model file names no subsystems; reactions are grouped by the subsystem or pathway that their identifiers have in BiGG, VMH, KEGG or MetaCyc, so a group may be only a fragment of its pathway.

1. 2',3'-cyclic-nucleotide phosphodiesterase (UMP) (periplasm) (23PDE2pp), EC 3.1.4.16
   2',3'-Cyclic UMP + H2O => 3 UMP + H+  (periplasm)
   Genes: k79_96_11

2. 3'-nucleotidase (UMP) (periplasm) (3NTD2pp), EC 3.1.3.6
   3 UMP + H2O => Phosphate + Uridine  (periplasm)
   Genes: k79_100_18 or k79_96_11

3. 2',3'-cyclic-nucleotide phosphodiesterase (CMP) (periplasm) (23PDE4pp), EC 3.1.4.16
   2',3'-Cyclic CMP + H2O => 3 CMP + H+  (periplasm)
   Genes: k79_96_11

4. 3'-nucleotidase (CMP) (periplasm) (3NTD4pp), EC 3.1.3.6
   3 CMP + H2O => Cytidine + Phosphate  (periplasm)
   Genes: k79_100_18 or k79_38_47 or k79_96_11

5. 2',3'-cyclic-nucleotide phosphodiesterase (AMP) (periplasm) (23PDE7pp), EC 3.1.4.16
   2',3'-Cyclic AMP + H2O => 3 AMP + H+  (periplasm)
   Genes: k79_96_11

6. 3'-nucleotidase (AMP) (periplasm) (3NTD7pp), EC 3.1.3.6
   3 AMP + H2O => Adenosine + Phosphate  (periplasm)
   Genes: k79_100_18 or k79_38_47 or k79_96_11

7. 2',3'-cyclic-nucleotide phosphodiesterase (GMP) (periplasm) (23PDE9pp), EC 3.1.4.16
   2',3'-Cyclic GMP + H2O => Guanosine 3 phosphate + H+  (periplasm)
   Genes: k79_96_11

8. 3'-nucleotidase (GMP) (periplasm) (3NTD9pp), EC 3.1.3.6
   Guanosine 3 phosphate + H2O => Guanosine + Phosphate  (periplasm)
   Genes: k79_100_18 or k79_96_11

9. Adenylate kinase (ADK1), EC 2.7.4.3
   AMP + ATP <=> 2 ADP  (cytosol)
   Genes: k79_118_56

10. Adentylate kinase (GTP) (ADK3), EC 2.7.4.10, 2.7.4.4
   AMP + GTP <=> ADP + GDP  (cytosol)
   Genes: k79_118_56 or k79_85_64

11. Adenylate cyclase (ADNCYC), EC 4.6.1.1
   ATP => CAMP + Diphosphate  (cytosol)
   Genes: k79_71_4

12. 3',5'-cyclic-nucleotide phosphodiesterase (PDE1), EC 3.1.4.17, 3.1.4.53
   CAMP + H2O => AMP + H+  (cytosol)
   Genes: k79_29_62 or k79_50_92

13. ADPribose diphosphatase (ADPRDP), EC 3.6.1.13
   ADPribose + H2O => AMP + 2 H+ + Alpha-D-Ribose 5-phosphate  (cytosol)
   Genes: k79_118_81 or k79_123_27

14. Ap4A synthetase (AP4AS), EC 2.7.7
   2 ATP + H+ => P1,P4-Bis(5'-adenosyl) tetraphosphate + Diphosphate  (cytosol)
   Genes: k79_6_18

15. Ap4A hydrolase (AP4AH), EC 3.6.1.41
   P1,P4-Bis(5'-adenosyl) tetraphosphate + H2O => 2 ADP + 2 H+  (cytosol)

16. ATP amine hydrolysis (spontaneous) (ATPHs), EC 3.5.4.17, 3.5.4.18
   ATP + H2O + H+ => ITP + Ammonium  (cytosol)
   Genes: none (spontaneous)

17. Adentylate kinase (ITP) (ADK4)
   AMP + ITP <=> ADP + IDP  (cytosol)
   Genes: k79_118_56

18. Nucleoside-triphosphatase (ITP) (NTP10), EC 3.6.1.5
   H2O + ITP => H+ + IDP + Phosphate  (cytosol)
   Genes: k79_85_50

19. Nucleoside triphosphate pyrophosphorylase (itp) (NTPP9), EC 3.6.1.-, 3.6.1.8, 3.6.1.9
   H2O + ITP => H+ + IMP + Diphosphate  (cytosol)
   Genes: k79_22_12

20. 5'-nucleotidase (IMP) (NTD11), EC 3.1.3.5, 3.1.3.99
   H2O + IMP => Inosine + Phosphate  (cytosol)
   Genes: k79_13_22 or k79_32_9 or k79_38_47

21. Purine-nucleoside phosphorylase (Inosine) (PUNP5), EC 2.4.2.1, 2.4.2.15
   Inosine + Phosphate <=> Hypoxanthine + Alpha-D-Ribose 1-phosphate  (cytosol)
   Genes: k79_85_115

22. Hypoxanthine phosphoribosyltransferase (Hypoxanthine) (HXPRT), EC 2.4.2.8
   Hypoxanthine + 5-Phospho-alpha-D-ribose 1-diphosphate => IMP + Diphosphate  (cytosol)
   Genes: k79_118_97 or k79_50_2

23. Purine-nucleoside phosphorylase (Deoxyinosine) (PUNP6), EC 2.4.2.1, 2.4.2.4
   Deoxyinosine + Phosphate <=> 2-Deoxy-D-ribose 1-phosphate + Hypoxanthine  (cytosol)
   Genes: k79_85_115

24. Deoxyuridine phosphorylase (DURIPP), EC 2.4.2.1, 2.4.2.2, 2.4.2.3, 2.4.2.4
   Deoxyuridine + Phosphate <=> 2-Deoxy-D-ribose 1-phosphate + Uracil  (cytosol)
   Genes: k79_85_102 or k79_85_115

25. Purine-nucleoside phosphorylase (Deoxyadenosine) (PUNP2), EC 2.4.2.1
   Deoxyadenosine + Phosphate <=> 2-Deoxy-D-ribose 1-phosphate + Adenine  (cytosol)
   Genes: k79_85_115

26. Purine-nucleoside phosphorylase (Deoxyguanosine) (PUNP4), EC 2.4.2.1, 2.4.2.4
   Deoxyguanosine + Phosphate <=> 2-Deoxy-D-ribose 1-phosphate + Guanine  (cytosol)
   Genes: k79_85_115

27. Thymidine phosphorylase (TMDPP), EC 2.4.2.2, 2.4.2.4
   Phosphate + Thymidine <=> 2-Deoxy-D-ribose 1-phosphate + Thymine  (cytosol)
   Genes: k79_85_102

28. Guanine deaminase (GUAD), EC 3.5.4.3
   Guanine + H2O + H+ => Ammonium + Xanthine  (cytosol)
   Genes: k79_111_27 or k79_38_105 or k79_62_16

29. Purine-nucleoside phosphorylase (Xanthosine) (PUNP7), EC 2.4.2.-, 2.4.2.1
   Phosphate + Xanthosine <=> Alpha-D-Ribose 1-phosphate + Xanthine  (cytosol)
   Genes: k79_85_115

30. Purine-nucleoside phosphorylase (Adenosine) (PUNP1), EC 2.4.2.1
   Adenosine + Phosphate <=> Adenine + Alpha-D-Ribose 1-phosphate  (cytosol)
   Genes: k79_85_115

31. Adenine deaminase (ADD), EC 3.5.4.2
   Adenine + H2O + H+ => Hypoxanthine + Ammonium  (cytosol)
   Genes: k79_111_26 or k79_96_23

32. Adenine phosphoribosyltransferase (ADPT), EC 2.4.2.7, 2.4.2.8
   Adenine + 5-Phospho-alpha-D-ribose 1-diphosphate => AMP + Diphosphate  (cytosol)
   Genes: k79_13_37 or k79_50_2 or k79_50_68 or k79_85_146

33. Purine-nucleoside phosphorylase (Guanosine) (PUNP3), EC 2.4.2.1, 2.4.2.15
   Guanosine + Phosphate <=> Guanine + Alpha-D-Ribose 1-phosphate  (cytosol)
   Genes: k79_85_115

34. Guanine phosphoribosyltransferase (GUAPRT), EC 2.4.2.22, 2.4.2.7, 2.4.2.8
   Guanine + 5-Phospho-alpha-D-ribose 1-diphosphate => GMP + Diphosphate  (cytosol)
   Genes: k79_118_97 or k79_50_2 or k79_50_68 or k79_85_146

35. Guanylate kinase (GMP:ATP) (GK1), EC 2.7.4.8
   ATP + GMP <=> ADP + GDP  (cytosol)
   Genes: k79_85_64

36. 5'-nucleotidase (GMP) (NTD9), EC 3.1.3.5
   GMP + H2O => Guanosine + Phosphate  (cytosol)
   Genes: k79_13_22 or k79_38_47 or k79_96_11

37. Pyrimidine-nucleoside phosphorylase (uracil) (PYNP2r), EC 2.4.2.2, 2.4.2.3
   Phosphate + Uridine <=> Alpha-D-Ribose 1-phosphate + Uracil  (cytosol)
   Genes: k79_85_102

38. Uracil phosphoribosyltransferase (UPPRT), EC 2.4.2.9
   5-Phospho-alpha-D-ribose 1-diphosphate + Uracil => Diphosphate + UMP  (cytosol)
   Genes: k79_118_97 or k79_23_61

39. 5'-nucleotidase (UMP) (NTD2), EC 3.1.3.5
   H2O + UMP => Phosphate + Uridine  (cytosol)
   Genes: k79_13_22 or k79_38_47 or k79_96_11

40. Uridine kinase  ATPUridine (URIK1), EC 2.7.1.213, 2.7.1.48
   ATP + Uridine => ADP + H+ + UMP  (cytosol)
   Genes: k79_81_36

41. UMP kinase (UMPK), EC 2.7.4.14, 2.7.4.22, 2.7.4.4
   ATP + UMP <=> ADP + UDP  (cytosol)
   Genes: k79_55_55 or k79_85_84 or (k79_55_55 and k79_85_84)

42. Uridine kinase (GTP:Uridine) (URIK2), EC 2.7.1.48
   GTP + Uridine => GDP + H+ + UMP  (cytosol)
   Genes: k79_81_36

43. Xanthine phosphoribosyltransferase (XPPT), EC 2.4.2.22, 2.4.2.8
   5-Phospho-alpha-D-ribose 1-diphosphate + Xanthine => Diphosphate + Xanthosine 5'-phosphate  (cytosol)
   Genes: k79_118_97 or k79_13_37 or k79_50_2

44. 5'-nucleotidase (XMP) (NTD10), EC 3.1.3.5
   H2O + Xanthosine 5'-phosphate => Phosphate + Xanthosine  (cytosol)
   Genes: k79_13_22 or k79_38_47 or k79_96_11

45. Cytosine deaminase (CSND), EC 3.5.4.1
   Cytosine + H2O + H+ => Ammonium + Uracil  (cytosol)
   Genes: k79_62_16

46. Cytidylate kinase (CMP) (CYTK1), EC 2.7.4.14, 2.7.4.25
   ATP + CMP <=> ADP + CDP  (cytosol)
   Genes: k79_85_84

47. Nucleoside-diphosphate kinase (ATP:CDP) (NDPK3), EC 2.7.4.6
   ATP + CDP <=> ADP + CTP  (cytosol)
   Genes: k79_101_12 or k79_118_56

48. Nucleoside-triphosphatase (CTP) (NTP5), EC 3.6.1.15, 3.6.1.5
   CTP + H2O => CDP + H+ + Phosphate  (cytosol)
   Genes: k79_22_13 or k79_85_50

49. Pyruvate kinase(4) (PYK4), EC 2.7.1.40
   CDP + H+ + Phosphoenolpyruvate => CTP + Pyruvate  (cytosol)
   Genes: k79_101_12

50. Ribonucleoside triphosphate reductase  CTP (RNTR3), EC 1.17.4.2
   CTP + Reduced thioredoxin => DCTP + H2O + Oxidized thioredoxin  (cytosol)
   Genes: k79_117_9 or k79_46_19 or k79_9_58 or (k79_46_11 and k79_46_19)

51. DCTP deaminase (DCTPD), EC 3.5.4.13
   DCTP + H2O + H+ => DUTP + Ammonium  (cytosol)
   Genes: k79_62_16

52. Nucleoside-diphosphate kinase (ATP:dUDP) (NDPK6), EC 2.7.4.6
   ATP + DUDP <=> ADP + DUTP  (cytosol)
   Genes: k79_118_56

53. Nucleoside-diphosphate kinase (ATP:dCDP) (NDPK7), EC 2.7.4.6
   ATP + DCDP <=> ADP + DCTP  (cytosol)
   Genes: k79_118_56

54. Ribonucleoside-triphosphate reductase (CTP) (flavodoxin) (RNTR3c)
   CTP + Flavodoxin (reduced) - obsolete => DCTP + Flavodoxin (oxidized) - obsolete + H2O  (cytosol)
   Genes: k79_46_19 or (k79_46_11 and k79_46_19)

55. Ribonucleoside-diphosphate reductase (CDP) (RNDR3), EC 1.17.4.1
   CDP + Reduced thioredoxin => DCDP + H2O + Oxidized thioredoxin  (cytosol)
   Genes: k79_117_9 or k79_55_59 or k79_9_58 or (k79_117_9 and k79_55_59) or (k79_55_58 and k79_55_59) or (k79_55_59 and k79_9_58)

56. Cytidylate kinase (dCMP) (CYTK2), EC 2.7.4.13, 2.7.4.14, 2.7.4.25
   ATP + DCMP <=> ADP + DCDP  (cytosol)
   Genes: k79_85_84

57. Ribonucleoside-diphosphate reductase (CDP) (glutaredoxin) (RNDR3b)
   CDP + Glutaredoxin (reduced) => DCDP + Glutaredoxin (oxidized) + H2O  (cytosol)
   Genes: k79_55_59 or (k79_55_58 and k79_55_59)

58. Deoxyadenylate kinase (DADK), EC 2.7.4.11, 2.7.4.13, 2.7.4.3
   ATP + DAMP <=> ADP + DADP  (cytosol)
   Genes: k79_118_56

59. Nucleoside-diphosphate kinase (ATP:dADP) (NDPK8), EC 2.7.4.6
   ATP + DADP <=> ADP + DATP  (cytosol)
   Genes: k79_118_56

60. DATP amine hydrolysis (spontaneous) (DATPHs)
   DATP + H2O + H+ => DITP(4-) + Ammonium  (cytosol)
   Genes: none (spontaneous)

61. Nucleoside triphosphate pyrophosphorylase (ditp) (NTPP10), EC 3.6.1.-, 3.6.1.66
   DITP(4-) + H2O => DIMP C10H12N4O7P + H+ + Diphosphate  (cytosol)
   Genes: k79_22_12

62. 5'-nucleotidase (dIMP) (NTD12)
   DIMP C10H12N4O7P + H2O => Deoxyinosine + Phosphate  (cytosol)
   Genes: k79_38_47

63. Diguanylate cyclase (DGUNC)
   2 GTP => Cyclic diguanosine monophosphate + 2 Diphosphate  (cytosol)
   Genes: k79_13_41 or k79_37_2 or k79_50_92 or k79_6_3 or k79_6_8 or k79_9_6

64. GTP diphosphohydrolase (GTPH1), EC 3.6.1.5
   GTP + 2 H2O => GMP + 2 H+ + 2 Phosphate  (cytosol)
   Genes: k79_85_145

65. GTP amine hydrolysis (spontaneous) (GTPHs)
   GTP + H2O + H+ => Ammonium + XTP  (cytosol)
   Genes: none (spontaneous)

66. Nucleoside triphosphate pyrophosphorylase (xtp) (NTPP11), EC 3.6.1.-, 3.6.1.66
   H2O + XTP => H+ + Diphosphate + Xanthosine 5'-phosphate  (cytosol)
   Genes: k79_22_12

67. Guanylate cyclase (GUACYC), EC 4.6.1.1, 4.6.1.2
   GTP => 3',5'-Cyclic GMP + Diphosphate  (cytosol)
   Genes: k79_13_41 or k79_16_3 or k79_37_2 or k79_50_92

68. 3',5'-cyclic-nucleotide phosphodiesterase (PDE4), EC 3.1.4.17, 3.1.4.35
   3',5'-Cyclic GMP + H2O => GMP + H+  (cytosol)
   Genes: k79_13_99 or k79_29_62 or k79_50_92 or k79_6_31

69. Linear diguanylate phosphodiesterase (LDGUNPD)
   5-Phosphoguanylyl(3->5)guanosine + H2O => 2 GMP + H+  (cytosol)
   Genes: k79_50_92

70. Nucleoside-diphosphate kinase (ATP:GDP) (NDPK1), EC 2.7.4.6
   ATP + GDP <=> ADP + GTP  (cytosol)
   Genes: k79_101_12 or k79_118_56

71. Nucleoside-diphosphate kinase (ATP:UDP) (NDPK2), EC 2.7.4.6
   ATP + UDP <=> ADP + UTP  (cytosol)
   Genes: k79_118_56

72. Nucleoside triphosphate pyrophosphorylase (utp) (NTPP8), EC 3.6.1.8, 3.6.1.9
   H2O + UTP => H+ + Diphosphate + UMP  (cytosol)
   Genes: k79_13_91

73. Ribonucleoside triphosphate reductase  UTP (RNTR4), EC 1.17.4.2
   Reduced thioredoxin + UTP => DUTP + H2O + Oxidized thioredoxin  (cytosol)
   Genes: k79_117_9 or k79_46_19 or k79_9_58 or (k79_46_11 and k79_46_19)

74. Ribonucleoside-triphosphate reductase (UTP) (flavodoxin) (RNTR4c)
   Flavodoxin (reduced) - obsolete + UTP => DUTP + Flavodoxin (oxidized) - obsolete + H2O  (cytosol)
   Genes: k79_46_19 or (k79_46_11 and k79_46_19)

75. Nicotinate-nucleotide adenylyltransferase (NNATr), EC 2.7.7.1, 2.7.7.18
   ATP + H+ + Nicotinate D-ribonucleotide <=> Deamino-NAD+ + Diphosphate  (cytosol)
   Genes: k79_81_39

76. 5'-nucleotidase (dUMP) (NTD1pp), EC 3.1.3.5, 3.1.3.89
   DUMP + H2O => Deoxyuridine + Phosphate  (periplasm)
   Genes: k79_96_11

77. 5'-nucleotidase (UMP) (NTD2pp), EC 3.1.3.5
   H2O + UMP => Phosphate + Uridine  (periplasm)
   Genes: k79_100_18 or k79_96_11

78. 5'-nucleotidase (dCMP) (NTD3), EC 3.1.3.5, 3.1.3.89
   DCMP + H2O => Deoxycytidine + Phosphate  (cytosol)
   Genes: k79_38_47 or k79_96_11

79. Deoxycytidine deaminase (DCYTD), EC 3.5.4.5
   Deoxycytidine + H2O + H+ => Deoxyuridine + Ammonium  (cytosol)
   Genes: k79_22_55 or k79_62_16

80. Deoxyuridine kinase (ATP:Deoxyuridine) (DURIK1), EC 2.7.1.145, 2.7.1.21
   ATP + Deoxyuridine => ADP + DUMP + H+  (cytosol)
   Genes: k79_50_101

81. 5'-nucleotidase (dUMP) (NTD1), EC 3.1.3.5, 3.1.3.89
   DUMP + H2O => Deoxyuridine + Phosphate  (cytosol)
   Genes: k79_38_47 or k79_96_11

82. Thymidylate synthase (TMDS), EC 2.1.1.45
   DUMP + 5,10-Methylenetetrahydrofolate => 7,8-Dihydrofolate + DTMP  (cytosol)
   Genes: k79_85_108

83. DTMP kinase (DTMPK), EC 2.7.4.12, 2.7.4.13, 2.7.4.9
   ATP + DTMP <=> ADP + DTDP  (cytosol)
   Genes: k79_41_54

84. Nucleoside-diphosphate kinase (ATP:dTDP) (NDPK4), EC 2.7.4.6
   ATP + DTDP <=> ADP + DTTP  (cytosol)
   Genes: k79_118_56

85. Nucleoside triphosphate pyrophosphorylase (dttp) (NTPP7), EC 3.6.1.19, 3.6.1.9
   DTTP + H2O => DTMP + H+ + Diphosphate  (cytosol)
   Genes: k79_13_91

86. 5'-nucleotidase (dTMP) (NTD5), EC 3.1.3.35, 3.1.3.5, 3.1.3.89
   DTMP + H2O => Phosphate + Thymidine  (cytosol)
   Genes: k79_38_47 or k79_96_11

87. Thymidine kinase (ATP:thymidine) (TMDK1), EC 2.7.1.145, 2.7.1.21
   ATP + Thymidine => ADP + DTMP + H+  (cytosol)
   Genes: k79_50_101

88. Uridylate kinase (dUMP) (URIDK2r), EC 2.7.4.13, 2.7.4.4, 2.7.4.9
   ATP + DUMP <=> ADP + DUDP  (cytosol)
   Genes: k79_41_54 or k79_55_55 or k79_85_84

89. 5'-nucleotidase (dCMP) (NTD3pp), EC 3.1.3.5, 3.1.3.89
   DCMP + H2O => Deoxycytidine + Phosphate  (periplasm)
   Genes: k79_96_11

90. 5'-nucleotidase (CMP) (NTD4), EC 3.1.3.5, 3.1.3.91
   CMP + H2O => Cytidine + Phosphate  (cytosol)
   Genes: k79_13_22 or k79_38_47 or k79_96_11

91. Cytidine deaminase (CYTD), EC 3.5.4.5
   Cytidine + H2O + H+ => Ammonium + Uridine  (cytosol)
   Genes: k79_22_55

92. ATP:cytidine 5'-phosphotransferase (CYTDK1), EC 2.7.1.213, 2.7.1.48
   ATP + Cytidine => ADP + CMP + H+  (cytosol)
   Genes: k79_81_36

93. Cytidine kinase (GTP) (CYTDK2), EC 2.7.1.213, 2.7.1.48
   Cytidine + GTP => CMP + GDP + H+  (cytosol)
   Genes: k79_81_36

94. 5'-nucleotidase (dTMP) (NTD5pp), EC 3.1.3.35, 3.1.3.5, 3.1.3.89
   DTMP + H2O => Phosphate + Thymidine  (periplasm)
   Genes: k79_96_11

95. 5'-nucleotidase (dAMP) (NTD6), EC 3.1.3.5, 3.1.3.89
   DAMP + H2O => Deoxyadenosine + Phosphate  (cytosol)
   Genes: k79_13_22 or k79_38_47 or k79_96_11

96. Deoxyadenosine deaminase (DADA), EC 3.5.4.4
   Deoxyadenosine + H2O + H+ => Deoxyinosine + Ammonium  (cytosol)
   Genes: k79_62_16

97. 5'-nucleotidase (dAMP) (NTD6pp), EC 3.1.3.5, 3.1.3.89
   DAMP + H2O => Deoxyadenosine + Phosphate  (periplasm)
   Genes: k79_96_11

98. 5'-nucleotidase (AMP) (NTD7), EC 3.1.3.5
   AMP + H2O => Adenosine + Phosphate  (cytosol)
   Genes: k79_13_22 or k79_32_9 or k79_38_47 or k79_96_11

99. Adenosine deaminase (ADA), EC 3.5.4.4
   Adenosine + H2O + H+ => Inosine + Ammonium  (cytosol)
   Genes: k79_111_27 or k79_62_16

100. Adenosine kinase (ADNK1), EC 2.7.1.20, 2.7.1.74
   Adenosine + ATP => ADP + AMP + H+  (cytosol)
   Genes: k79_118_56 or k79_62_19

101. Nucleoside-triphosphatase (GTP) (NTP3), EC 3.6.1.15, 3.6.1.5, 3.6.5.1, 3.6.5.2, 3.6.5.3, 3.6.5.4, 3.6.5.5, 3.6.5.6
   GTP + H2O => GDP + H+ + Phosphate  (cytosol)
   Genes: k79_118_32 or k79_22_20 or k79_6_35 or k79_85_50 or (k79_118_32 and k79_118_33 and k79_22_12)

102. Nucleoside triphosphate pyrophosphorylase (gtp) (NTPP2), EC 3.6.1.-, 3.6.1.8, 3.6.1.9
   GTP + H2O => GMP + H+ + Diphosphate  (cytosol)
   Genes: k79_101_13 or k79_55_59

103. Pyruvate kinase(2) (PYK2), EC 2.7.1.40
   H+ + Phosphoenolpyruvate + UDP => Pyruvate + UTP  (cytosol)
   Genes: k79_101_12

104. Pyruvate kinase(3) (PYK3), EC 2.7.1.40
   GDP + H+ + Phosphoenolpyruvate => GTP + Pyruvate  (cytosol)
   Genes: k79_101_12

105. Ribonucleoside-diphosphate reductase (ADP) (RNDR1), EC 1.17.4.1
   ADP + Reduced thioredoxin => DADP + H2O + Oxidized thioredoxin  (cytosol)
   Genes: k79_117_9 or k79_55_59 or k79_9_58 or (k79_117_9 and k79_55_59) or (k79_55_58 and k79_55_59) or (k79_55_59 and k79_9_58)

106. Ribonucleoside-diphosphate reductase (ADP) (glutaredoxin) (RNDR1b)
   ADP + Glutaredoxin (reduced) => DADP + Glutaredoxin (oxidized) + H2O  (cytosol)
   Genes: k79_55_59 or (k79_55_58 and k79_55_59)

107. Ribonucleoside-diphosphate reductase (GDP) (RNDR2), EC 1.17.4.1
   GDP + Reduced thioredoxin => DGDP + H2O + Oxidized thioredoxin  (cytosol)
   Genes: k79_117_9 or k79_55_59 or k79_9_58 or (k79_117_9 and k79_55_59) or (k79_55_58 and k79_55_59) or (k79_55_59 and k79_9_58)

108. Deoxyguanylate kinase (dGMP:ATP) (DGK1), EC 2.7.4.12, 2.7.4.13, 2.7.4.8
   ATP + DGMP <=> ADP + DGDP  (cytosol)
   Genes: k79_85_64

109. Nucleoside-diphosphate kinase (ATP:dGDP) (NDPK5), EC 2.7.4.6
   ATP + DGDP <=> ADP + DGTP  (cytosol)
   Genes: k79_118_56

110. Nucleoside triphosphate pyrophosphorylase (dgtp) (NTPP1), EC 3.6.1.-, 3.6.1.19, 3.6.1.9
   DGTP + H2O => DGMP + H+ + Diphosphate  (cytosol)
   Genes: k79_101_13

111. 5'-nucleotidase (dGMP) (NTD8), EC 3.1.3.5, 3.1.3.89
   DGMP + H2O => Deoxyguanosine + Phosphate  (cytosol)
   Genes: k79_13_22 or k79_38_47 or k79_96_11

112. Ribonucleoside-diphosphate reductase (GDP) (glutaredoxin) (RNDR2b)
   GDP + Glutaredoxin (reduced) => DGDP + Glutaredoxin (oxidized) + H2O  (cytosol)
   Genes: k79_55_59 or (k79_55_58 and k79_55_59)

113. Ribonucleoside-diphosphate reductase (UDP) (RNDR4), EC 1.17.4.1
   Reduced thioredoxin + UDP => DUDP + H2O + Oxidized thioredoxin  (cytosol)
   Genes: k79_117_9 or k79_55_59 or k79_9_58 or (k79_117_9 and k79_55_59) or (k79_55_58 and k79_55_59) or (k79_55_59 and k79_9_58)

114. Ribonucleoside-diphosphate reductase (UDP) (glutaredoxin) (RNDR4b)
   Glutaredoxin (reduced) + UDP => DUDP + Glutaredoxin (oxidized) + H2O  (cytosol)
   Genes: k79_55_59 or (k79_55_58 and k79_55_59)

115. Ribonucleoside triphosphate reductase  ATP (RNTR1), EC 1.17.4.2
   ATP + Reduced thioredoxin => DATP + H2O + Oxidized thioredoxin  (cytosol)
   Genes: k79_117_9 or k79_46_19 or k79_9_58 or (k79_46_11 and k79_46_19)

116. Ribonucleoside-triphosphate reductase (ATP) (flavodoxin) (RNTR1c)
   ATP + Flavodoxin (reduced) - obsolete => DATP + Flavodoxin (oxidized) - obsolete + H2O  (cytosol)
   Genes: k79_46_19 or (k79_46_11 and k79_46_19)

117. Ribonucleoside triphosphate reductase  GTP (RNTR2), EC 1.17.4.2
   GTP + Reduced thioredoxin => DGTP + H2O + Oxidized thioredoxin  (cytosol)
   Genes: k79_117_9 or k79_46_19 or k79_9_58 or (k79_46_11 and k79_46_19)

118. Ribonucleoside-triphosphate reductase (GTP) (flavodoxin) (RNTR2c)
   Flavodoxin (reduced) - obsolete + GTP => DGTP + Flavodoxin (oxidized) - obsolete + H2O  (cytosol)
   Genes: k79_46_19 or (k79_46_11 and k79_46_19)

Genes: k79_96_11, k79_100_18, k79_38_47, k79_111_27, k79_62_16, k79_111_26, k79_96_23, k79_118_56, k79_85_64, k79_71_4, k79_62_19, k79_118_81, k79_123_27, k79_13_37, k79_50_2, k79_50_68, k79_85_146, k79_6_18, k79_22_55, k79_81_36, k79_85_84, k79_13_41, k79_37_2, k79_50_92, k79_6_3, k79_6_8, k79_9_6, k79_41_54, k79_50_101, k79_85_102, k79_85_115, k79_85_145, k79_16_3, k79_38_105, k79_118_97, k79_101_12, k79_81_39, k79_13_22, k79_32_9, k79_85_50, k79_118_32, k79_22_20, k79_6_35, k79_118_33, k79_22_12, k79_22_13, k79_101_13, k79_55_59, k79_13_91, k79_29_62, k79_13_99, k79_6_31, k79_117_9, k79_9_58, k79_55_58, k79_46_19, k79_46_11, k79_85_108, k79_55_55, k79_23_61